Cardiolipin Biosynthesis CL(16:0/16:0/22:5(4Z,7Z,10Z,13Z,16Z)/18:1(11Z)) (SMP0077225, PW078241)

Organism: Bos taurus
Category: Metabolite Pathway / Metabolic
Propagated by homology from SMP0027027

Steps
1. NADH + Dihydroxyacetone phosphate + Hydrogen Ion => NAD + Glycerol 3-phosphate; catalysed by Glycerol-3-phosphate dehydrogenase [NAD(+)], cytoplasmic (GPD1)
2. Palmityl-CoA + Glycerol 3-phosphate => Coenzyme A + LPA(16:0/0:0); catalysed by Dihydroxyacetone phosphate acyltransferase (GNPAT)
3. Palmityl-CoA + LPA(16:0/0:0) => Coenzyme A + PA(16:0/16:0); catalysed by 1-acyl-sn-glycerol-3-phosphate acyltransferase delta (AGPAT4)
4. Transport: PA(16:0/16:0) [Mitochondrial Outer Membrane] => PA(16:0/16:0) [Mitochondrial Inner Membrane]
5. Cytidine triphosphate + PA(16:0/16:0) => Pyrophosphate + CDP-DG(16:0/16:0); catalysed by Phosphatidate cytidylyltransferase 2 (CDS2); EC 2.7.7.41
6. Glycerol 3-phosphate + CDP-DG(16:0/16:0) => Cytidine monophosphate + PGP(16:0/16:0); catalysed by CDP-diacylglycerol--glycerol-3-phosphate 3-phosphatidyltransferase, mitochondrial (PGS1); EC 2.7.8.5
7. Water + PGP(16:0/16:0) => PG(16:0/16:0) + Phosphate; catalysed by Protein tyrosine phosphatase, mitochondrial 1 (PTPMT1)
8. PG(16:0/16:0) + CDP-DG(22:5(4Z,7Z,10Z,13Z,16Z)/18:1(11Z)) => Cytidine monophosphate + CL(16:0/16:0/22:5(4Z,7Z,10Z,13Z,16Z)/18:1(11Z)); catalysed by CRLS1 protein (CRLS1)

Linked pathways
Glycolysis via Dihydroxyacetone phosphate

Proteins
Glycerol-3-phosphate dehydrogenase [NAD(+)], cytoplasmic (GPD1, Q5EA88); Phosphatidate cytidylyltransferase 2 (CDS2, A0JNC1); Dihydroxyacetone phosphate acyltransferase (GNPAT, A4IF87); CDP-diacylglycerol--glycerol-3-phosphate 3-phosphatidyltransferase, mitochondrial (PGS1, Q2KJ28); CRLS1 protein (CRLS1, A5PJS7); Protein tyrosine phosphatase, mitochondrial 1 (PTPMT1, Q2NKZ7); 1-acyl-sn-glycerol-3-phosphate acyltransferase delta (AGPAT4, Q5E9R2)

Metabolites
CDP-DG(16:0/16:0); CDP-DG(22:5(4Z,7Z,10Z,13Z,16Z)/18:1(11Z)); CL(16:0/16:0/22:5(4Z,7Z,10Z,13Z,16Z)/18:1(11Z)); Coenzyme A; Cytidine monophosphate; Cytidine triphosphate; Dihydroxyacetone phosphate; Glycerol 3-phosphate; Hydrogen Ion; LPA(16:0/0:0); NAD; NADH; PA(16:0/16:0); PG(16:0/16:0); PGP(16:0/16:0); Palmityl-CoA; Phosphate; Pyrophosphate; Water

Summary
Cardiolipin (CL) is an important component of the inner mitochondrial membrane where it constitutes about 20% of the total lipid composition. It is essential for the optimal function of numerous enzymes that are involved in mitochondrial energy metabolism. (Wikipedia) Cardiolipin biosynthesis occurs mainly in the mitochondria, but there also exists an alternative synthesis route for CDP-diacylglycerol that takes place in the endoplasmic reticulum. This second route may supplement this pathway. All membrane-localized enzymes are coloured dark green in the image. First, dihydroxyacetone phosphate (or glycerone phosphate) from glycolysis is used by the cytosolic enzyme glycerol-3-phosphate dehydrogenase [NAD(+)] to synthesize sn-glycerol 3-phosphate. Second, the mitochondrial outer membrane enzyme glycerol-3-phosphate acyltransferase esterifies an acyl-group to the sn-1 position of sn-glycerol 3-phosphate to form 1-acyl-sn-glycerol 3-phosphate (lysophosphatidic acid or LPA). Third, the enzyme 1-acyl-sn-glycerol-3-phosphate acyltransferase converts LPA into phosphatidic acid (PA or 1,2-diacyl-sn-glycerol 3-phosphate) by esterifying an acyl-group to the sn-2 position of the glycerol backbone. PA is then transferred to the inner mitochondrial membrane to continue cardiolipin synthesis. Fourth, magnesium-dependent phosphatidate cytidylyltransferase catalyzes the conversion of PA into CDP-diacylglycerol. Fifth, CDP-diacylglycerol--glycerol-3-phosphate 3-phosphatidyltransferase synthesizes phosphatidylglycerophosphate (PGP). Sixth, phosphatidylglycerophosphatase and protein-tyrosine phosphatase dephosphorylates PGP to form phosphatidylglycerol (PG). Last, cardiolipin synthase catalyzes the synthesis of cardiolipin by transferring a phosphatidyl group from a second CDP-diacylglycerol to PG. It requires a divalent metal cation cofactor.

References
PMID 22409430, PMID 16305752, PMID 19393038